AGORA 1.03 Anaerostipes hadrus DSM 3319, a genome-scale metabolic model of Anaerostipes hadrus DSM 3319: subsystems with one or two reactions

- D-arabino-6-Phospho-hex-3-ulose ⇌ D-Fructose 6-phosphate in the cytosol. 6-phospho-3-hexuloisomerase, encoded by g.32259.CDS.1270 or g.32259.CDS.131 or g.32259.CDS.1090.
Subsystem: Methane metabolism

- L-cysteinylglycine + H2O → L-cysteine + Glycine in the cytosol. Alanyl Aminopeptidase (Cys-Gly) (EC 3.4.11.1, 3.4.11.2, 3.4.11.23), encoded by g.32259.CDS.1554 or (g.32259.CDS.161 or g.32259.CDS.1336).
- L-cysteinylglycine + L-glutamate(1-) → Reduced glutathione + H2O in the cytosol. Gamma-glutamyltransferase, no gene assigned.
Subsystem: Glutathione metabolism

- 2-Carboxy-2,5-dihydro-5-oxofuran-2-acetate + H+ → 5-Oxo-4,5-dihydrofuran-2-acetate + CO2 in the cytosol. 4-carboxymuconolactone decarboxylase (EC 4.1.1.44), encoded by g.32259.CDS.2611.
Subsystem: Benzoate degradation

- dTTP + D-Glucose 1-phosphate + H+ → dTDP-glucose(2-) + Diphosphate in the cytosol. Glucose-1-Phosphate Thymidylyltransferase (EC 2.7.7.24), encoded by g.32259.CDS.1221.
- dTDP-glucose(2-) → dTDP-4-dehydro-6-deoxy-alpha-D-glucose(2-) + H2O in the cytosol. DTDPglucose 4, 6-Dehydratase (EC 4.2.1.46), encoded by g.32259.CDS.1334.
Subsystem: Nucleotide sugar metabolism

- L-Glutamyl-tRNA(Glu) + H+ + NADPH → L-Glutamate 1-semialdehyde + NADP+ + tRNA (Glu) in the cytosol. glutamyl-tRNA reductase (EC 1.2.1.70), encoded by g.32259.CDS.350.
- ATP + L-glutamate(1-) + tRNA (Glu) → AMP + L-Glutamyl-tRNA(Glu) + Diphosphate in the cytosol. Glutamyl-tRNA synthetase (EC 6.1.1, 6.1.1.17, 6.1.1.24), encoded by g.32259.CDS.2341.
Subsystem: tRNA Charging

- GTP + H2O → 7,8-dihydroneopterin 3-triphosphate(4-) + Formate + H+ in the cytosol. GTP Cyclohydrolase I (EC 3.5.4.16), encoded by g.32259.CDS.2073.
Subsystem: Tetrahydrobiopterin metabolism

- Guanine + 5-Phospho-alpha-D-ribose 1-diphosphate → GMP + Diphosphate in the cytosol. Guanine Phosphoribosyltransferase (EC 2.4.2.22, 2.4.2.7, 2.4.2.8), encoded by g.32259.CDS.1555.
- Hypoxanthine + 5-Phospho-alpha-D-ribose 1-diphosphate → IMP + Diphosphate in the cytosol. Hypoxanthine Phosphoribosyltransferase (Hypoxanthine) (EC 2.4.2.8), encoded by g.32259.CDS.1555.
Subsystem: Nucleotide salvage pathway

- CO2 + H2O ⇌ H+ + Bicarbonate in the cytosol. Carboxylic Acid Dissociation, encoded by g.32259.CDS.2000.
Subsystem: Miscellaneous

- myo-inositol + NAD+ → 2-Inosose + H+ + NADH in the cytosol. inositol 2 dehydrogenase (EC 1.1.1.18), encoded by g.32259.CDS.1380.
Subsystem: Inositol phosphate metabolism

- Isopentenyl diphosphate ⇌ Dimethylallyl diphosphate in the cytosol. Isopentenyl-Diphosphate D-Isomerase (EC 5.3.3.2), encoded by g.32259.CDS.1106.
Subsystem: Squalene and cholesterol synthesis

- H2O + Diphosphate → H+ + 2 phosphate in the cytosol. Inorganic Diphosphatase (EC 3.6.1.1), encoded by g.32259.CDS.2576.
Subsystem: Oxidative phosphorylation

- H2O + Raffinose → D-Fructose + Melibiose in the cytosol. raffinose hydrolyzing enzyme (EC 3.2.1.26), encoded by g.32259.CDS.1822 or g.32259.CDS.770 or g.32259.CDS.1641 or g.32259.CDS.1301.
Subsystem: Plant polysaccharide degradation

- ATP + H2O + Selenide → AMP + phosphate + Selenophosphate in the cytosol. Selenophosphate Synthase (EC 2.7.9.3), encoded by g.32259.CDS.613.
Subsystem: Selenoamino acid metabolism

- dTDP-4-dehydro-6-deoxy-L-mannose(2-) + H+ + NADPH ⇌ dTDP-L-rhamnose + NADP+ in the cytosol. dTDP-4-dehydrorhamnose reductase, reversible, encoded by g.32259.CDS.1676.
Subsystem: Lipopolysaccharide biosynthesis

- Hydrogen peroxide + Reduced thioredoxin → 2 H2O + Oxidized thioredoxin in the cytosol. hydrogen peroxide reductase (thioredoxin) (EC 1.11.1.15, 1.11.1.16), encoded by g.32259.CDS.225.
Subsystem: ROS detoxification